One subsystem of 230 (emmaatlls/git_repository_emma), a genome-scale metabolic model of an organism or community that the file does not name: 6 reactions and 4 genes.
The model file names no subsystems; reactions are grouped by the subsystem or pathway that their identifiers have in BiGG, VMH, KEGG or MetaCyc, so a group may be only a fragment of its pathway.

- Nicotinate + 0.5 O2 => 6-Hydroxynicotinate in the cytosol. Nicotinic acid 6 Hydroxylase, encoded by OLAFBI_01771 and OLAFBI_01774.
- 6-Hydroxynicotinate + 2 H+ + Nicotinamide adenine dinucleotide - reduced + O2 => CO2 + 2,5-Dihydroxypyridine + H2O + Nicotinamide adenine dinucleotide in the cytosol. 6 hydroxynicotinic acid monooxygenase (EC 1.14.13.114), encoded by OLAFBI_04450.
- 2,5-Dihydroxypyridine + O2 => H+ + N-Formyl maleamic acid in the cytosol. 2 5 dihydroxypyridine dioxygenase (EC 1.13.11.9), no gene assigned.
- H2O + N-Formyl maleamic acid => Formate + H+ + Maleamate in the cytosol. N Formyl maleate deformylase (EC 3.5.1.106), encoded by OLAFBI_02681.
- H2O + Maleamate => Maleate + Ammonium in the cytosol. Pyrazinamidase (EC 3.5.1.107), no gene assigned.
- Maleate <=> Fumarate in the cytosol. Maleate cis trans isomerase (EC 5.2.1.1), no gene assigned.

Genes: OLAFBI_04450, OLAFBI_01771, OLAFBI_01774, OLAFBI_02681

Subsystem: Aromatic Compounds Degradation, Nicotinic acid pathway